Sulfur metabolism in an organism or community that the file does not name
Subsystem of Model Exported from COBRA Toolbox (emilpaulitz/PCM), a genome-scale metabolic model of an organism or community that the file does not name. It holds 4 reactions and 5 genes.

- [FA0705] CoA 2:0 [Acetyl coenzyme A] + Serine => Coenzyme A + O-Acetyl-L-serine in the chloroplast. acetyl-CoA:L-serine O-acetyltransferase (EC 2.3.1.30), encoded by Lj3g3v2400830.1.
- Hydrosulfide + O-Acetyl-L-serine => Acetate + Cysteine in the chloroplast. O3-acetyl-L-serine:hydrogen-sulfide 2-amino-2-carboxyethyltransferase; (EC 2.5.1.47), encoded by Lj1g3v4012900.2 or Lj4g3v0510180.1.
- H2O, water + Adenosine 5-phosphosulfate => Adenosine 5-monophosphate + Sulfate + 2 H+, proton in the chloroplast. adenylylsulfate sulfohydrolase (EC 3.6.2.1), encoded by Lj1g3v4058490.1 or Lj1g3v4058490.2. Imported from aragem model, gpr from Uniprot
- Homoserine + Succinyl-CoA <=> Coenzyme A + 4 H+, proton + O-Succinyl-L-homoserine in the chloroplast. succinyl-CoA:L-homoserine O-succinyltransferase (EC 2.3.1.46), encoded by unknown gene.